Cardiolipin Biosynthesis CL(i-14:0/i-14:0/18:2(9Z,11Z)/a-15:0) (SMP0062294, PW063246)

Organism: Homo sapiens
Category: Disease

Description:
Cardiolipin (CL) is an important component of the inner mitochondrial membrane where it constitutes about 20% of the total lipid composition. It is essential for the optimal function of numerous enzymes that are involved in mitochondrial energy metabolism. (Wikipedia) Cardiolipin biosynthesis occurs mainly in the mitochondria, but there also exists an alternative synthesis route for CDP-diacylglycerol that takes place in the endoplasmic reticulum. This second route may supplement this pathway. All membrane-localized enzymes are coloured dark green in the image. First, dihydroxyacetone phosphate (or glycerone phosphate) from glycolysis is used by the cytosolic enzyme glycerol-3-phosphate dehydrogenase [NAD(+)] to synthesize sn-glycerol 3-phosphate. Second, the mitochondrial outer membrane enzyme glycerol-3-phosphate acyltransferase esterifies an acyl-group to the sn-1 position of sn-glycerol 3-phosphate to form 1-acyl-sn-glycerol 3-phosphate (lysophosphatidic acid or LPA). Third, the enzyme 1-acyl-sn-glycerol-3-phosphate acyltransferase converts LPA into phosphatidic acid (PA or 1,2-diacyl-sn-glycerol 3-phosphate) by esterifying an acyl-group to the sn-2 position of the glycerol backbone. PA is then transferred to the inner mitochondrial membrane to continue cardiolipin synthesis. Fourth, magnesium-dependent phosphatidate cytidylyltransferase catalyzes the conversion of PA into CDP-diacylglycerol. Fifth, CDP-diacylglycerol--glycerol-3-phosphate 3-phosphatidyltransferase synthesizes phosphatidylglycerophosphate (PGP). Sixth, phosphatidylglycerophosphatase and protein-tyrosine phosphatase dephosphorylates PGP to form phosphatidylglycerol (PG). Last, cardiolipin synthase catalyzes the synthesis of cardiolipin by transferring a phosphatidyl group from a second CDP-diacylglycerol to PG. It requires a divalent metal cation cofactor. Newly synthesized cardiolipins undergo remodeling, a process carried out by the enzyme tafazzin. A mutated tafazzin gene disrupts this post-synthetic remodeling and causes Barth syndrome (BTHS), an X-linked human disease (PMID: 16973164). BTHS patients seem to lack acyl specificity and consequently, many potential cardiolipin species can exist (PMID: 16226238).

Steps:
1. NADH + Dihydroxyacetone phosphate + Hydrogen Ion => NAD + Glycerol 3-phosphate; catalyst: Glycerol-3-phosphate dehydrogenase [NAD(+)], cytoplasmic (GPD1)
2. Isotetradecanoyl-CoA + Glycerol 3-phosphate => Coenzyme A + LPA(i-14:0/0:0); catalyst: Glycerol-3-phosphate acyltransferase 1, mitochondrial (GPAM)
3. LPA(i-14:0/0:0) + Isotetradecanoyl-CoA => Coenzyme A + PA(i-14:0/i-14:0); catalyst: 1-acyl-sn-glycerol-3-phosphate acyltransferase epsilon (AGPAT5)
4. PA(i-14:0/i-14:0) + Cytidine triphosphate => CDP-DG(i-14:0/i-14:0) + Pyrophosphate; catalyst: Phosphatidate cytidylyltransferase 2 (CDS2); EC 2.7.7.41
5. CDP-DG(i-14:0/i-14:0) + Glycerol 3-phosphate => Cytidine monophosphate + PGP(i-14:0/i-14:0); catalyst: CDP-diacylglycerol--glycerol-3-phosphate 3-phosphatidyltransferase, mitochondrial (PGS1); EC 2.7.8.5
6. PGP(i-14:0/i-14:0) + Water => PG(i-14:0/i-14:0) + Phosphate; catalyst: Phosphatidylglycerophosphatase and protein-tyrosine phosphatase 1 (PTPMT1)
7. PG(i-14:0/i-14:0) + CDP-DG(18:2(9Z,11Z)/a-15:0) => Cytidine monophosphate + CL(i-14:0/i-14:0/18:2(9Z,11Z)/a-15:0); catalyst: Cardiolipin synthase (CRLS1)

Linked pathways:
Glycolysis via Dihydroxyacetone phosphate

Proteins:
Phosphatidate cytidylyltransferase 2 (CDS2, O95674); Cardiolipin synthase (CRLS1, Q9UJA2); CDP-diacylglycerol--glycerol-3-phosphate 3-phosphatidyltransferase, mitochondrial (PGS1, Q32NB8); Glycerol-3-phosphate acyltransferase 1, mitochondrial (GPAM, Q9HCL2); Glycerol-3-phosphate dehydrogenase [NAD(+)], cytoplasmic (GPD1, P21695); Phosphatidylglycerophosphatase and protein-tyrosine phosphatase 1 (PTPMT1, Q8WUK0); 1-acyl-sn-glycerol-3-phosphate acyltransferase epsilon (AGPAT5, Q9NUQ2)

Metabolites:
CDP-DG(18:2(9Z,11Z)/a-15:0); CDP-DG(i-14:0/i-14:0); CL(i-14:0/i-14:0/18:2(9Z,11Z)/a-15:0); Coenzyme A; Cytidine monophosphate; Cytidine triphosphate; Dihydroxyacetone phosphate; Glycerol 3-phosphate; Hydrogen Ion; Isotetradecanoyl-CoA; LPA(i-14:0/0:0); NAD; NADH; PA(i-14:0/i-14:0); PG(i-14:0/i-14:0); PGP(i-14:0/i-14:0); Phosphate; Pyrophosphate; Water

References:
PMID 16678169, PMID 21173190, PMID 22409430, PMID 18238778, PMID 16460752, PMID 24549054, PMID 7772607, PMID 14702039, PMID 17974005